One subsystem of ModelinRefCondition_acald (SystemsBioinformatics/cbmpy), a genome-scale metabolic model of an organism or community that the file does not name: 67 reactions.
The model file names no subsystems; reactions are grouped by the subsystem or pathway that their identifiers have in BiGG, VMH, KEGG or MetaCyc, so a group may be only a fragment of its pathway.

reaction | equation | compartment | EC | gene rule | PMID
thiamine kinase | ATP + Thiamin -> ADP + H+ + Thiamin monophosphate | cytosol | 2.7.1.89 | - | -
4-amino-4-deoxychorismate synthase | L-Glutamine + chorismate -> L-Glutamate + 4-amino-4-deoxychorismate | cytosol | 2.6.1.85 | - | -
4-aminobenzoate synthase | 4-amino-4-deoxychorismate -> H+ + Pyruvate + 4-Aminobenzoate | cytosol | 4.1.3.38 | - | -
1-deoxy-D-xylulose 5-phosphate synthase | H+ + Pyruvate + Glyceraldehyde 3-phosphate -> CO2 + 1-deoxy-D-xylulose 5-phosphate | cytosol | 2.2.1.7 | - | -
thiazole phosphate synthesis | ATP + L-Cysteine + 1-deoxy-D-xylulose 5-phosphate + L-Tyrosine -> H+ + CO2 + H2O + Diphosphate + AMP + L-Alanine + 4-Hydroxy-benzyl alcohol + 4-Methyl-5-(2-phosphoethyl)-thiazole | cytosol | - | - | -
thiamine-phosphate diphosphorylase | H+ + 4-Methyl-5-(2-phosphoethyl)-thiazole + 2-Methyl-4-amino-5-hydroxymethylpyrimidine diphosphate -> Diphosphate + Thiamin monophosphate | cytosol | 2.5.1.3 | - | -
8-amino-7-oxononanoate synthase | H+ + L-Alanine + Pimeloyl-CoA <-> CO2 + CoA + 8-Amino-7-oxononanoate | cytosol | 2.3.1.47 | - | -
Pyridoxine 5'-phosphate synthase | NAD+ + 1-deoxy-D-xylulose 5-phosphate + O-Phospho-4-hydroxy-L-threonine -> H+ + NADH + CO2 + 2 H2O + Phosphate + Pyridoxine 5'-phosphate | cytosol | - | - | -
1-deoxy-D-xylulose reductoisomerase | H+ + NADPH + 1-deoxy-D-xylulose 5-phosphate -> NADP+ + 2-C-methyl-D-erythritol 4-phosphate | cytosol | 1.1.1.267 | - | -
2-C-methyl-D-erythritol 4-phosphate cytidylyltransferase | H+ + CTP + 2-C-methyl-D-erythritol 4-phosphate -> Diphosphate + 4-(cytidine 5'-diphospho)-2-C-methyl-D-erythritol | cytosol | 2.7.7.60 | - | -
4-(cytidine 5'-diphospho)-2-C-methyl-D-erythritol kinase | ATP + 4-(cytidine 5'-diphospho)-2-C-methyl-D-erythritol -> ADP + H+ + 2-phospho-4-(cytidine 5'-diphospho)-2-C-methyl-D-erythritol | cytosol | 2.7.1.148 | - | -
2-C-methyl-D-erythritol 2,4-cyclodiphosphate synthase | 2-phospho-4-(cytidine 5'-diphospho)-2-C-methyl-D-erythritol -> CMP + 2-C-methyl-D-erythritol 2,4-cyclodiphosphate | cytosol | 4.6.1.12 | - | -
Glutamyl-tRNA synthetase | ATP + L-Glutamate + tRNA (Glu) -> Diphosphate + AMP + L-Glutamyl-tRNA(Glu) | cytosol | 6.1.1, 6.1.1.17, 6.1.1.24 | - | -
glutamyl-tRNA reductase | H+ + NADPH + L-Glutamyl-tRNA(Glu) -> NADP+ + L-Glutamate 1-semialdehyde + tRNA (Glu) | cytosol | 1.2.1.70 | - | -
gamma-glutamylcysteine synthetase | ATP + L-Glutamate + L-Cysteine -> ADP + H+ + Phosphate + gamma-L-Glutamyl-L-cysteine | cytosol | 6.3.2.2 | - | -
glutathione synthetase | ATP + Glycine + gamma-L-Glutamyl-L-cysteine -> ADP + H+ + Phosphate + Reduced glutathione | cytosol | 6.3.2.3 | - | -
dihydrofolate synthase | ATP + L-Glutamate + Dihydropteroate -> ADP + H+ + Phosphate + 7,8-Dihydrofolate | cytosol | 6.3.2.12, 6.3.2.17 | - | -
dihydrofolate reductase | H+ + NADPH + 7,8-Dihydrofolate <-> NADP+ + 5,6,7,8-Tetrahydrofolate | cytosol | 1.5.1.3 | - | -
aspartate 1-decarboxylase | H+ + L-Aspartate -> CO2 + beta-Alanine | cytosol | 4.1.1.11, 4.1.1.15 | - | -
pantothenate synthase | ATP + beta-Alanine + (R)-Pantoate -> H+ + Diphosphate + AMP + (R)-Pantothenate | cytosol | 6.3.2.1 | - | -
pantothenate kinase | ATP + (R)-Pantothenate -> ADP + H+ + D-4'-Phosphopantothenate | cytosol | 2.7.1.33 | - | -
dephospho-CoA kinase | ATP + Dephospho-CoA -> ADP + H+ + CoA | cytosol | 2.7.1.24 | - | -
isochorismate synthase | chorismate <-> Isochorismate | cytosol | 5.4.4.2 | - | -
2-succinyl-6-hydroxy-2,4-cyclohexadiene 1-carboxylate synthase | Isochorismate + Succinate semialdehyde-thiamin diphosphate anion -> Pyruvate + Thiamine diphosphate + 2-Succinyl-6-hydroxy-2,4-cyclohexadiene-1-carboxylate | cytosol | - | - | -
O-succinylbenzoate-CoA synthase | 2-Succinyl-6-hydroxy-2,4-cyclohexadiene-1-carboxylate -> H2O + o-Succinylbenzoate | cytosol | 4.2.1.113 | - | -
o-succinylbenzoate-CoA ligase | ATP + CoA + o-Succinylbenzoate -> Diphosphate + AMP + O-Succinylbenzoyl-CoA | cytosol | 6.2.1.26 | - | -
naphthoate synthase | O-Succinylbenzoyl-CoA -> CoA + 1,4-Dihydroxy-2-naphthoate | cytosol | 4.1.3.36 | - | -
2-oxoglutarate decarboxylase | H+ + 2-Oxoglutarate + Thiamine diphosphate -> CO2 + Succinate semialdehyde-thiamin diphosphate anion | cytosol | 4.1.1.71 | - | -
nicotinamide-nucleotide adenylyltransferase | ATP + H+ + NMN -> NAD+ + Diphosphate | cytosol | 2.7.7.1, 2.7.7.18 | - | -
Biotin synthase | S-Adenosyl-L-methionine + Dethiobiotin + Sulfur -> H+ + Biotin + 5'-Deoxyadenosine + L-Methionine | cytosol | 2.8.1.6 | - | -
isopentenyl-diphosphate D-isomerase | Isopentenyl diphosphate <-> Dimethylallyl diphosphate | cytosol | 5.3.3.2 | - | -
dimethylallyltranstransferase | Dimethylallyl diphosphate + Isopentenyl diphosphate -> Diphosphate + Geranyl diphosphate | cytosol | 2.5.1.1 | - | -
geranyltranstransferase | Isopentenyl diphosphate + Geranyl diphosphate -> Diphosphate + Farnesyl diphosphate | cytosol | 2.5.1.10 | - | -
Heme O synthase | H2O + Protoheme + Farnesyl diphosphate -> Diphosphate + Heme O | cytosol | 2.5.1.- | - | -
Heme A synthase | H2O + Heme O -> 4 H+ + Heme A | cytosol | 1.3 | - | -
Adenosyl cobinamide phosphate guanyltransferase | H+ + Adenosyl cobinamide phosphate + GTP -> Adenosine-GDP-cobinamide + Diphosphate | cytosol | 2.7.7.62 | - | -
Adenosylcobalamin 5'-phosphate synthase | Adenosine-GDP-cobinamide + N1-(alpha-D-ribosyl)-5,6-dimethylbenzimidazole -> H+ + Adenosylcobalamin + GMP | cytosol | 2.7.8.26 | - | -
NAD nucleosidase | NAD+ + H2O -> H+ + ADPribose + Nicotinamide | cytosol | 3.2.2.5, 3.2.2.6, 3.5.1.- | - | -
L-aspartate oxidase | O2 + L-Aspartate -> H+ + Hydrogen peroxide + Iminoaspartate | cytosol | 1.4.3.16 | - | -
quinolinate synthase | Iminoaspartate + Dihydroxyacetone phosphate -> 2 H2O + Phosphate + Quinolinate | cytosol | 2.5.1.72 | - | -
nicotinate-nucleotide diphosphorylase (carboxylating) | 2 H+ + 5-Phospho-alpha-D-ribose 1-diphosphate + Quinolinate -> CO2 + Diphosphate + Nicotinate D-ribonucleotide | cytosol | 2.4.2.19 | - | -
5-amino-6-(5-phosphoribosylamino)uracil reductase | H+ + NADPH + 5-Amino-6-(5'-phosphoribosylamino)uracil -> NADP+ + 5-Amino-6-(5'-phosphoribitylamino)uracil | cytosol | 1.1.1.193 | - | -
pyrimidine phosphatase | H2O + 5-Amino-6-(5'-phosphoribitylamino)uracil -> Phosphate + 4-(1-D-Ribitylamino)-5-aminouracil | cytosol | 3.1.3.-, 3.1.3.104 | - | -
riboflavin synthase | 3,4-dihydroxy-2-butanone 4-phosphate + 4-(1-D-Ribitylamino)-5-aminouracil -> 2 H2O + Phosphate + 6,7-Dimethyl-8-(1-D-ribityl)lumazine | cytosol | 2.5.1.78, 2.5.1.9 | - | -
riboflavin synthase(b) | 2 6,7-Dimethyl-8-(1-D-ribityl)lumazine -> Riboflavin + 4-(1-D-Ribitylamino)-5-aminouracil | cytosol | 2.5.1.9 | - | -
riboflavin kinase | ATP + Riboflavin -> ADP + H+ + FMN | cytosol | 2.7.1.26 | - | -
FMN adenylyltransferase | ATP + H+ + FMN -> Diphosphate + FAD | cytosol | 2.7.7.2 | - | -
3,4-Dihydroxy-2-butanone-4-phosphate synthase | D-Ribulose 5-phosphate -> H+ + 3,4-dihydroxy-2-butanone 4-phosphate + Formate | cytosol | 4.1.99.12 | - | -
phosphopantothenoylcysteine decarboxylase | H+ + N-((R)-4-Phosphopantothenoyl)-L-cysteine -> CO2 + Pantetheine 4'-phosphate | cytosol | 4.1.1.36 | - | -
3-methyl-2-oxobutanoate hydroxymethyltransferase | H2O + 3-Methyl-2-oxobutanoate + 5,10-Methylenetetrahydrofolate -> 5,6,7,8-Tetrahydrofolate + 2-Dehydropantoate | cytosol | 2.1.2.11 | - | -
2-dehydropantoate 2-reductase | H+ + NADPH + 2-Dehydropantoate -> NADP+ + (R)-Pantoate | cytosol | 1.1.1.169 | - | -
porphobilinogen synthase | 2 5-Amino-4-oxopentanoate -> H+ + 2 H2O + Porphobilinogen | cytosol | 4.2.1.24 | - | -
hydroxymethylbilane synthase | H2O + 4 Porphobilinogen -> 4 Ammonium + Hydroxymethylbilane | cytosol | 2.5.1.61, 4.3.1.8 | - | -
uroporphyrinogen-III synthase | Hydroxymethylbilane -> H2O + Uroporphyrinogen III | cytosol | 4.2.1.75 | - | -
uroporphyrinogen methyltransferase | 2 S-Adenosyl-L-methionine + Uroporphyrinogen III -> H+ + 2 S-Adenosyl-L-homocysteine + dihydrosirohydrochlorin | cytosol | 2.1.1.107 | - | -
uroporphyrinogen decarboxylase (uroporphyrinogen III) | 4 H+ + Uroporphyrinogen III -> 4 CO2 + Coproporphyrinogen III | cytosol | 4.1.1.37 | - | -
coproporphyrinogen oxidase (O2 required) | 2 H+ + O2 + Coproporphyrinogen III -> 2 CO2 + 2 H2O + Protoporphyrinogen IX | cytosol | 1.3.3.3 | - | -
protoporphyrinogen oxidase (aerobic) | 1.5 O2 + Protoporphyrinogen IX -> 3 H2O + Protoporphyrin | cytosol | 1.3.3.4 | - | -
Ferrochelatase | Fe2+ + Protoporphyrin -> 2 H+ + Protoheme | cytosol | 4.99.1.1 | - | -
Oxygen Independent coproporphyrinogen-III oxidase | 2 S-Adenosyl-L-methionine + Coproporphyrinogen III -> 2 CO2 + 2 5'-Deoxyadenosine + 2 L-Methionine + Protoporphyrinogen IX | cytosol | 1.3.98.3, 1.3.99.22 | - | -
pyridoxamine 5'-phosphate oxidase | O2 + H2O + Pyridoxamine 5'-phosphate -> Ammonium + Hydrogen peroxide + Pyridoxal 5'-phosphate | cytosol | 1.4.3.5 | - | -
Octaprenyl-hydroxybenzoate decarboxylase | H+ + 3-Octaprenyl-4-hydroxybenzoate -> CO2 + 2-Octaprenylphenol | cytosol | 4.1.1.98 | - | -
NAD kinase | ATP + NAD+ -> ADP + H+ + NADP+ | cytosol | 2.7.1.23 | - | -
adenosylcobyric acid synthase (glutamine-hydrolysing) | 4 ATP + 4 H2O + Adenosyl cobyrinate diamide + 4 L-Glutamine -> 4 ADP + 4 H+ + 4 Phosphate + 4 L-Glutamate + Adenosyl cobyrinate hexaamide, Adenosylcobyric acid | cytosol | 6.3.5.10 | - | -
GTP cyclohydrolase I | H2O + GTP -> H+ + Formate + 2-Amino-4-hydroxy-6-(erythro-1,2,3-trihydroxypropyl)dihydropteridine triphosphate | cytosol | 3.5.4.16 | - | -
Dihydroneopterin triphosphate pyrophosphatase | H2O + 2-Amino-4-hydroxy-6-(erythro-1,2,3-trihydroxypropyl)dihydropteridine triphosphate -> H+ + Diphosphate + Dihydroneopterin monophosphate | cytosol | 3.6.1.67 | - | -
Dihydroneopterin monophosphate dephosphorylase | H2O + Dihydroneopterin monophosphate -> Phosphate + Dihydroneopterin | cytosol | 3.6.1, 3.6.1.- | - | -

Subsystem: Cofactor and Prosthetic Group Biosynthesis